Glycine, serine and threonine metabolism in an organism or community that the file does not name
Subsystem of SR_BR_Cellulose (itsamit/BovineGut), a genome-scale metabolic model of an organism or community that the file does not name. It holds 47 reactions and 52 genes.
The model file names no subsystems; reactions are grouped by the subsystem or pathway that their identifiers have in BiGG, VMH, KEGG or MetaCyc, so a group may be only a fragment of its pathway.

- ATP + L-Aspartate <=> 4-Phospho-L-aspartate + ADP in the c0sr. ATP:L-aspartate 4-phosphotransferase (EC 2.7.2.4), encoded by fig|6666666.1104745.peg.2554.
- NADPH + H+ + 4-Phospho-L-aspartate => NADP + Phosphate + L-Aspartate4-semialdehyde in the c0sr. L-Aspartate-4-semialdehyde:NADP+ oxidoreductase (phosphorylating) (EC 1.2.1.11), encoded by fig|6666666.1104745.peg.569 or fig|6666666.1104745.peg.569.
- L-Homoserine + NAD <=> L-Aspartate4-semialdehyde + NADH + H+ in the c0sr. L-Homoserine:NAD+ oxidoreductase (EC 1.1.1.3), encoded by fig|6666666.1104745.peg.604 or fig|6666666.1104745.peg.604.
- NADP + L-Homoserine <=> NADPH + H+ + L-Aspartate4-semialdehyde in the c0sr. L-Homoserine:NADP+ oxidoreductase (EC 1.1.1.3), encoded by fig|6666666.1104745.peg.604 or fig|6666666.1104745.peg.604.
- Glycerate + ATP <=> 3-Phosphoglycerate + ADP + H+ in the c0sr. ATP:(R)-glycerate 3-phosphotransferase (EC 2.7.1.31), encoded by fig|6666666.1104745.peg.1572.
- NAD + 3-Phosphoglycerate <=> 3-Phosphonooxypyruvate + NADH + H+ in the c0sr. 3-Phospho-D-glycerate:NAD+ 2-oxidoreductase (EC 1.1.1.95), encoded by fig|6666666.1104745.peg.244 or fig|6666666.1104745.peg.1256.
- phosphoserine + 2-Oxoglutarate <=> L-Glutamate + 3-Phosphonooxypyruvate in the c0sr. 3-Phosphoserine:2-oxoglutarate aminotransferase (EC 2.6.1.52), encoded by fig|6666666.1104745.peg.1241.
- ATP + L-Homoserine <=> O-Phospho-L-homoserine + ADP + H+ in the c0sr. ATP:L-homoserine O-phosphotransferase (EC 2.7.1.39), encoded by fig|6666666.1104745.peg.603.
- H2O + O-Phospho-L-homoserine => Phosphate + L-Threonine in the c0sr. O phospho L homoserine phosphate lyase adding waterL threonine forming (EC 4.2.3.1, 4.2.99.2), encoded by fig|6666666.1104745.peg.359.
- L-Threonine => 2-Oxobutyrate + NH3 in the c0sr. L threonine ammonia lyase 2 oxobutanoate forming (EC 4.3.1.19), encoded by fig|6666666.1104745.peg.2574.
- Choline + NADP <=> Betaine aldehyde + NADPH + H+ in the c0sr. rxn12191 (EC 1.1.1.-, 1.1.1.1), encoded by fig|6666666.1104745.peg.243.
- NAD + Choline <=> NADH + H+ + Betaine aldehyde in the c0sr. choline dehydrogenase (EC 1.1.1.1), encoded by fig|6666666.1104745.peg.243.
- H2O + Cystathionine => NH3 + L-Cysteine + 2-Oxobutyrate in the c0sr. L cystathionine cysteine lyase deaminating 2 oxobutanoate forming (EC 4.4.1.1), encoded by fig|6666666.1104745.peg.1331.
- L-Serine + H+ + H2S <=> H2O + L-Cysteine in the c0sr. L serine hydro lyase adding hydrogen sulfide L cysteine forming (EC 4.2.1.22), encoded by fig|6666666.1104745.peg.1330.
- H2O + phosphoserine <=> Phosphate + L-Serine in the c0sr. O-phospho-L-serine phosphohydrolase (EC 3.1.3.3), no gene assigned.
- L-Serine => NH3 + Pyruvate in the c0sr. L-serine ammonia-lyase (EC 4.2.1.13, 4.3.1.17, 4.3.1.19), encoded by (fig|6666666.1104745.peg.722) and (fig|6666666.1104745.peg.721).
- 5-10-Methylenetetrahydrofolate + H2O + Glycine <=> Tetrahydrofolate + L-Serine in the c0sr. 5,10-Methylenetetrahydrofolate:glycine hydroxymethyltransferase (EC 2.1.2.1), encoded by fig|6666666.1104745.peg.1373 or fig|6666666.1104745.peg.2024 or fig|6666666.1104745.peg.2681.
- L-Serine + Indoleglycerol phosphate => H2O + L-Tryptophan + Glyceraldehyde3-phosphate in the c0sr. L serine hydro lyase adding 1 C indol 3 ylglycerol 3 phosphate L tryptophan and glyceraldehyde 3 phosphate forming (EC 4.2.1.20), encoded by ((fig|6666666.1104745.peg.1245) and (fig|6666666.1104745.peg.1244)) or fig|6666666.1104745.peg.1464.
- L-Serine + Homocysteine <=> (2R)-2-azaniumyl-4-{[(2R)-2-azaniumyl-2-carboxylatoethyl]sulfanyl}butanoate + H2O in the c0sr. L-serine hydro-lyase (adding homocysteine; L-cystathionine-forming) (EC 4.2.1.22), no gene assigned.
- S-Aminomethyldihydrolipoylprotein + Tetrahydrofolate => Dihydrolipolprotein + NH3 + 5-10-Methylenetetrahydrofolate in the c0sr. S aminomethyldihydrolipoylprotein 6S tetrahydrofolate aminomethyltransferase ammonia forming (EC 2.1.2.10), encoded by fig|6666666.1104745.peg.1619.
- Glycine + H+ + Succinyl-CoA => CoA + CO2 + 5-Aminolevulinate in the c0sr. Succinyl-CoA:glycine C-succinyl-transferase(decarboxylating) (EC 2.3.1.37), no gene assigned.
- ATP + L-Aspartate <=> 4-Phospho-L-aspartate + ADP in the c0br. ATP:L-aspartate 4-phosphotransferase (EC 2.7.2.4), encoded by fig|6666666.1104739.peg.1039 or fig|6666666.1104739.peg.1040.
- NADPH + H+ + 4-Phospho-L-aspartate => NADP + Phosphate + L-Aspartate4-semialdehyde in the c0br. L-Aspartate-4-semialdehyde:NADP+ oxidoreductase (phosphorylating) (EC 1.2.1.11), encoded by fig|6666666.1104739.peg.1038 or fig|6666666.1104739.peg.1038.
- L-Homoserine + NAD <=> L-Aspartate4-semialdehyde + NADH + H+ in the c0br. L-Homoserine:NAD+ oxidoreductase (EC 1.1.1.3), encoded by fig|6666666.1104739.peg.1425 or fig|6666666.1104739.peg.1425.
- NADP + L-Homoserine <=> NADPH + H+ + L-Aspartate4-semialdehyde in the c0br. L-Homoserine:NADP+ oxidoreductase (EC 1.1.1.3), encoded by fig|6666666.1104739.peg.1425 or fig|6666666.1104739.peg.1425.
- ATP + L-Homoserine <=> O-Phospho-L-homoserine + ADP + H+ in the c0br. ATP:L-homoserine O-phosphotransferase (EC 2.7.1.39), encoded by fig|6666666.1104739.peg.900 or fig|6666666.1104739.peg.1426 or fig|6666666.1104739.peg.1328.
- H2O + O-Phospho-L-homoserine <=> Phosphate + L-Threonine in the c0br. O phospho L homoserine phosphate lyase adding waterL threonine forming (EC 4.2.3.1, 4.2.99.2), encoded by fig|6666666.1104739.peg.336.
- L-Threonine => 2-Oxobutyrate + NH3 in the c0br. L threonine ammonia lyase 2 oxobutanoate forming (EC 4.3.1.19), encoded by fig|6666666.1104739.peg.1278.
- L-Threonine <=> Glycine + Acetaldehyde in the c0br. L threonine acetaldehyde lyase glycine forming (EC 4.1.2.5), encoded by fig|6666666.1104739.peg.784.
- H2O + Glycine + 5-10-Methylenetetrahydrofolate <=> Tetrahydrofolate + L-Serine in the c0br. 5,10-Methylenetetrahydrofolate:glycine hydroxymethyltransferase (EC 2.1.2.1), encoded by fig|6666666.1104739.peg.338.
- L-Serine => NH3 + Pyruvate in the c0br. L-serine ammonia-lyase (EC 4.2.1.13, 4.3.1.17, 4.3.1.19), encoded by (fig|6666666.1104739.peg.118) and (fig|6666666.1104739.peg.118).
- Pyruvate + L-Serine <=> Hydroxypyruvate + L-Alanine in the c0br. L-Serine:pyruvate aminotransferase (EC 2.6.1.51), encoded by (fig|6666666.1104739.peg.1377) and (fig|6666666.1104739.peg.1377).
- L-Serine + H+ + H2S <=> H2O + L-Cysteine in the c0br. L serine hydro lyase adding hydrogen sulfide L cysteine forming (EC 4.2.1.22), encoded by fig|6666666.1104739.peg.718.
- L-Serine + Indoleglycerol phosphate => H2O + L-Tryptophan + Glyceraldehyde3-phosphate in the c0br. L serine hydro lyase adding 1 C indol 3 ylglycerol 3 phosphate L tryptophan and glyceraldehyde 3 phosphate forming (EC 4.2.1.20), encoded by (fig|6666666.1104739.peg.272) and (fig|6666666.1104739.peg.271).
- L-Serine <=> H2O + (2R)-2-azaniumyl-4-{[(2R)-2-azaniumyl-2-carboxylatoethyl]sulfanyl}butanoate in the c0br. L-serine hydro-lyase (adding homocysteine; L-cystathionine-forming) (EC 4.2.1.22), no gene assigned.
- S-Aminomethyldihydrolipoylprotein + Tetrahydrofolate => NH3 + 5-10-Methylenetetrahydrofolate + Dihydrolipolprotein in the c0br. S aminomethyldihydrolipoylprotein 6S tetrahydrofolate aminomethyltransferase ammonia forming (EC 2.1.2.10), encoded by unknown gene and (fig|6666666.1104739.peg.1845).
- Dihydrolipolprotein + NAD <=> Lipoylprotein + NADH + H+ in the c0br. dihydrolipoylprotein:NAD+ oxidoreductase (EC 1.8.1.4), encoded by fig|6666666.1104739.peg.1524 or ((fig|6666666.1104739.peg.1845) and unknown genes and (fig|6666666.1104739.peg.1845) and unknown gene).
- Glycine + L-Arginine <=> Glycocyamine + Ornithine in the c0br. L-Arginine:glycine amidinotransferase (EC 2.1.4.1), encoded by fig|6666666.1104739.peg.395.
- Glycine + H+ + Succinyl-CoA => CoA + CO2 + 5-Aminolevulinate in the c0br. Succinyl-CoA:glycine C-succinyl-transferase(decarboxylating) (EC 2.3.1.37), no gene assigned.
- phosphoserine + H2O => Phosphate + L-Serine in the c0br. O phospho L serine phosphohydrolase (EC 3.1.3.3), encoded by fig|6666666.1104739.peg.808.
- NADP + Choline <=> Betaine aldehyde + NADPH + H+ in the c0br. rxn12191 (EC 1.1.1.-, 1.1.1.1), encoded by fig|6666666.1104739.peg.953.
- NAD + Choline <=> NADH + H+ + Betaine aldehyde in the c0br. choline dehydrogenase (EC 1.1.1.1), encoded by fig|6666666.1104739.peg.953.
- H2O + Cystathionine => NH3 + L-Cysteine + 2-Oxobutyrate in the c0br. L cystathionine cysteine lyase deaminating 2 oxobutanoate forming (EC 4.4.1.1), encoded by fig|6666666.1104739.peg.719 or fig|6666666.1104739.peg.751.
- 2-Oxoglutarate + phosphoserine <=> L-Glutamate + 3-Phosphonooxypyruvate in the c0br. 3-Phosphoserine:2-oxoglutarate aminotransferase (EC 2.6.1.52), encoded by fig|6666666.1104739.peg.882.
- NAD + 3-Phosphoglycerate <=> 3-Phosphonooxypyruvate + NADH + H+ in the c0br. 3-Phospho-D-glycerate:NAD+ 2-oxidoreductase (EC 1.1.1.95), encoded by fig|6666666.1104739.peg.743 or fig|6666666.1104739.peg.585 or fig|6666666.1104739.peg.965.
- Glycerate + ATP <=> 3-Phosphoglycerate + ADP + H+ in the c0br. ATP:(R)-glycerate 3-phosphotransferase (EC 2.7.1.31), encoded by fig|6666666.1104739.peg.1247 or fig|6666666.1104739.peg.9.
- H2O + 3-Phosphoglycerate <=> Phosphate + Glycerate in the c0br. D-Glycerate-3-phosphate phosphohydrolase (EC 3.1.3.38), encoded by fig|6666666.1104739.peg.323.

Genes: fig|6666666.1104745.peg.722, fig|6666666.1104745.peg.721, fig|6666666.1104745.peg.2554, fig|6666666.1104745.peg.1572, fig|6666666.1104745.peg.1373, fig|6666666.1104745.peg.2024, fig|6666666.1104745.peg.2681, fig|6666666.1104745.peg.604, fig|6666666.1104745.peg.569, fig|6666666.1104745.peg.2574, fig|6666666.1104745.peg.603, fig|6666666.1104745.peg.243, fig|6666666.1104745.peg.359, fig|6666666.1104745.peg.1330, fig|6666666.1104745.peg.244, fig|6666666.1104745.peg.1256, fig|6666666.1104745.peg.1619, fig|6666666.1104745.peg.1331, fig|6666666.1104745.peg.1245, fig|6666666.1104745.peg.1244, fig|6666666.1104745.peg.1464, fig|6666666.1104745.peg.1241, fig|6666666.1104739.peg.118, fig|6666666.1104739.peg.1524, fig|6666666.1104739.peg.1845, fig|6666666.1104739.peg.1039, fig|6666666.1104739.peg.1040, fig|6666666.1104739.peg.1247, fig|6666666.1104739.peg.9, fig|6666666.1104739.peg.338, fig|6666666.1104739.peg.323, fig|6666666.1104739.peg.1425, fig|6666666.1104739.peg.1038, fig|6666666.1104739.peg.1278, fig|6666666.1104739.peg.1377, fig|6666666.1104739.peg.900, fig|6666666.1104739.peg.1426, fig|6666666.1104739.peg.1328, fig|6666666.1104739.peg.395, fig|6666666.1104739.peg.808, fig|6666666.1104739.peg.953, fig|6666666.1104739.peg.336, fig|6666666.1104739.peg.718, fig|6666666.1104739.peg.743, fig|6666666.1104739.peg.585, fig|6666666.1104739.peg.965, fig|6666666.1104739.peg.719, fig|6666666.1104739.peg.751, fig|6666666.1104739.peg.784, fig|6666666.1104739.peg.272, fig|6666666.1104739.peg.271, fig|6666666.1104739.peg.882